One subsystem of 2702.151 (emmamglass/bacterialvaginosis_interactions), a genome-scale metabolic model of Gardnerella vaginalis: 4 reactions and 3 genes.
The model file names no subsystems; reactions are grouped by the subsystem or pathway that their identifiers have in BiGG, VMH, KEGG or MetaCyc, so a group may be only a fragment of its pathway.
Gene identifiers with a prefix, such as gva:HMPREF0424_0858, appear to be sequence matches in KEGG and can belong to other species.

1. Valine Transaminase, EC 2.6.1.42, 2.6.1.6
   2-Oxoglutarate + L-Valine <=> L-Glutamate + 3-Methyl-2-oxobutanoate  (cytosol)
   Genes: gva:HMPREF0424_0858

2. Isoleucine Transaminase, EC 2.6.1.42
   L-Isoleucine + 2-Oxoglutarate <=> 3MOP + L-Glutamate  (cytosol)
   Genes: gva:HMPREF0424_0858

3. BRANCHED-CHAINAMINOTRANSFERLEU-RXN, EC 2.6.1.42, 2.6.1.6, 2.6.1.67
   L-Leucine + 2-Oxoglutarate <=> 4MOP + L-Glutamate  (cytosol)
   Genes: gva:HMPREF0424_0858

4. Propionyl-Coa Carboxylase, EC 6.4.1.3
   ATP + Propionyl-CoA + H2CO3 => D-methylmalonyl-CoA + ADP + Phosphate + H+  (cytosol)
   Genes: gva:HMPREF0424_1199 or gvh:HMPREF9231_0304

Subsystem: Valine, leucine and isoleucine degradation